# De Novo Triacylglycerol Biosynthesis TG(20:2(11Z,14Z)/22:0/20:5(5Z,8Z,11Z,14Z,17Z)) (SMP0034754, PW035656)

Organism: Homo sapiens
Category: Metabolite Pathway / Metabolic

## Description
A triglyceride (TG, triacylglycerol, TAG, or triacylglyceride) is an ester derived from glycerol and three fatty acids. Triglycerides are the main constituents of body fat in humans and other animals, as well as vegetable fat. They are also present in the blood to enable the bidirectional transference of adipose fat and blood glucose from the liver, and are a major component of human skin oils. (Wikipedia) De novo biosynthesis of triglycerides is also known as the phosphatidic acid pathway, and it is mainly associated with the liver and adipose tissue. All membrane-localized enzymes are coloured dark green in the image. First, dihydroxyacetone phosphate (or glycerone phosphate) from glycolysis is used by the cytosolic enzyme glycerol-3-phosphate dehydrogenase [NAD(+)] to synthesize sn-glycerol 3-phosphate. Second, the mitochondrial outer membrane enzyme glycerol-3-phosphate acyltransferase esterifies an acyl-group to the sn-1 position of sn-glycerol 3-phosphate to form 1-acyl-sn-glycerol 3-phosphate (lysophosphatidic acid or LPA). The next three steps are localized to the endoplasmic reticulum membrane. The enzyme 1-acyl-sn-glycerol-3-phosphate acyltransferase converts LPA into phosphatidic acid (1,2-diacyl-sn-glycerol 3-phosphate) by esterifying an acyl-group to the sn-2 position of the glycerol backbone. Next, magnesium-dependent phosphatidate phosphatase catalyzes the conversion of phosphatidic acid into diacylglycerol. Last, the enzyme diacylglycerol O-acyltransferase synthesizes triacylglycerol from diacylglycerol and a fatty acyl-CoA.

## Proteins
Glycerol-3-phosphate acyltransferase 1, mitochondrial (GPAM, Q9HCL2); Glycerol-3-phosphate dehydrogenase [NAD(+)], cytoplasmic (GPD1, P21695); 1-acyl-sn-glycerol-3-phosphate acyltransferase alpha (AGPAT1, Q99943); Diacylglycerol O-acyltransferase 1 (DGAT1, O75907); Phosphatidate phosphatase LPIN1 (LPIN1, Q14693)

## Metabolites
Coenzyme A; DG(20:2(11Z,14Z)/22:0/0:0); Dihydroxyacetone phosphate; Docosanoyl-CoA; Eicosadienoyl-CoA; Eicosapentaenoyl-CoA; Glycerol 3-phosphate; Hydrogen Ion; LPA(20:2(11Z,14Z)/0:0); NAD; NADH; PA(20:2(11Z,14Z)/22:0); Phosphate; TG(20:2(11Z,14Z)/22:0/20:5(5Z,8Z,11Z,14Z,17Z)); Water

## Steps
1. NADH + Dihydroxyacetone phosphate + Hydrogen Ion => NAD + Glycerol 3-phosphate; catalysed by Glycerol-3-phosphate dehydrogenase [NAD(+)], cytoplasmic (GPD1)
2. Eicosadienoyl-CoA + Glycerol 3-phosphate => Coenzyme A + LPA(20:2(11Z,14Z)/0:0); catalysed by Glycerol-3-phosphate acyltransferase 1, mitochondrial (GPAM)
3. Docosanoyl-CoA + LPA(20:2(11Z,14Z)/0:0) => Coenzyme A + PA(20:2(11Z,14Z)/22:0); catalysed by 1-acyl-sn-glycerol-3-phosphate acyltransferase alpha (AGPAT1)
4. Water + PA(20:2(11Z,14Z)/22:0) => DG(20:2(11Z,14Z)/22:0/0:0) + Phosphate; catalysed by Phosphatidate phosphatase LPIN1 (LPIN1)
5. Eicosapentaenoyl-CoA + DG(20:2(11Z,14Z)/22:0/0:0) => Coenzyme A + TG(20:2(11Z,14Z)/22:0/20:5(5Z,8Z,11Z,14Z,17Z)); catalysed by Diacylglycerol O-acyltransferase 1 (DGAT1)

## Linked pathways
Glycolysis via Dihydroxyacetone phosphate

## References
PMID 18238778, PMID 21873652, PMID 16214399, PMID 8944226, PMID 24549054, PMID 7772607, PMID 14702039, PMID 17974005